A KEGG organism pathway
Organism: Streptomyces gobiensis (Prokaryotes > Bacteria > Actinomycetota > Streptomyces) (part 1 of 9)
The steps and any description are KEGG's general ones. This genome's genes are matched to them by orthology.

Reaction sequence 1 (genes listed for only part of it)
Step 1: Palmitoyl-CoA <=> trans-Hexadec-2-enoyl-CoA. Palmitoyl-CoA + FAD <=> trans-Hexadec-2-enoyl-CoA + FADH2 (R01279, EC 1.3.8.7, 1.3.8.8). Catalysed by acyl-CoA dehydrogenase: test1122_00175, test1122_01625; long-chain-acyl-CoA dehydrogenase: test1122_07290, test1122_23860.
Step 2: trans-Hexadec-2-enoyl-CoA <=> (S)-3-Hydroxyhexadecanoyl-CoA. (S)-3-Hydroxyhexadecanoyl-CoA <=> trans-Hexadec-2-enoyl-CoA + H2O (R04738, EC 4.2.1.17). Catalysed by enoyl-CoA hydratase: test1122_19725; 3-hydroxyacyl-CoA dehydrogenase / enoyl-CoA hydratase / 3-hydroxybutyryl-CoA epimerase: test1122_23870.
Step 3: (S)-3-Hydroxyhexadecanoyl-CoA <=> 3-Oxopalmitoyl-CoA. (S)-3-Hydroxyhexadecanoyl-CoA + NAD+ <=> 3-Oxopalmitoyl-CoA + NADH + H+ (R04737, EC 1.1.1.35). Catalysed by 3-hydroxyacyl-CoA dehydrogenase / enoyl-CoA hydratase / 3-hydroxybutyryl-CoA epimerase: test1122_23870.
Step 4: 3-Oxopalmitoyl-CoA <=> Tetradecanoyl-CoA + Acetyl-CoA. Tetradecanoyl-CoA + Acetyl-CoA <=> CoA + 3-Oxopalmitoyl-CoA (R03991, EC 2.3.1.16). Catalysed by acetyl-CoA acyltransferase: test1122_05005, test1122_18970, test1122_22195.
Step 5: Tetradecanoyl-CoA <=> trans-Tetradec-2-enoyl-CoA. Tetradecanoyl-CoA + FAD <=> trans-Tetradec-2-enoyl-CoA + FADH2 (R03990, EC 1.3.8.7, 1.3.8.8). Catalysed by acyl-CoA dehydrogenase: test1122_00175, test1122_01625; long-chain-acyl-CoA dehydrogenase: test1122_07290, test1122_23860.
Step 6: trans-Tetradec-2-enoyl-CoA <=> (S)-3-Hydroxytetradecanoyl-CoA. (S)-3-Hydroxytetradecanoyl-CoA <=> trans-Tetradec-2-enoyl-CoA + H2O (R04740, EC 4.2.1.17). Catalysed by enoyl-CoA hydratase: test1122_19725; 3-hydroxyacyl-CoA dehydrogenase / enoyl-CoA hydratase / 3-hydroxybutyryl-CoA epimerase: test1122_23870.
Step 7: (S)-3-Hydroxytetradecanoyl-CoA <=> 3-Oxotetradecanoyl-CoA. (S)-3-Hydroxytetradecanoyl-CoA + NAD+ <=> 3-Oxotetradecanoyl-CoA + NADH (R04739, EC 1.1.1.35). Catalysed by 3-hydroxyacyl-CoA dehydrogenase / enoyl-CoA hydratase / 3-hydroxybutyryl-CoA epimerase: test1122_23870.
Step 8: 3-Oxotetradecanoyl-CoA <=> Lauroyl-CoA + Acetyl-CoA. Lauroyl-CoA + Acetyl-CoA <=> CoA + 3-Oxotetradecanoyl-CoA (R03858, EC 2.3.1.16). Catalysed by acetyl-CoA acyltransferase: test1122_05005, test1122_18970, test1122_22195.
Step 9: Lauroyl-CoA <=> 2-trans-Dodecenoyl-CoA. Lauroyl-CoA + FAD <=> 2-trans-Dodecenoyl-CoA + FADH2 (R03857, EC 1.3.8.7, 1.3.8.8). Catalysed by acyl-CoA dehydrogenase: test1122_00175, test1122_01625; long-chain-acyl-CoA dehydrogenase: test1122_07290, test1122_23860.
Step 10: 2-trans-Dodecenoyl-CoA <=> (S)-3-Hydroxydodecanoyl-CoA. (S)-3-Hydroxydodecanoyl-CoA <=> 2-trans-Dodecenoyl-CoA + H2O (R04170, EC 4.2.1.17). Catalysed by enoyl-CoA hydratase: test1122_19725; 3-hydroxyacyl-CoA dehydrogenase / enoyl-CoA hydratase / 3-hydroxybutyryl-CoA epimerase: test1122_23870.
Step 11: (S)-3-Hydroxydodecanoyl-CoA <=> 3-Oxododecanoyl-CoA. (S)-3-Hydroxydodecanoyl-CoA + NAD+ <=> 3-Oxododecanoyl-CoA + NADH + H+ (R04741, EC 1.1.1.35). Catalysed by 3-hydroxyacyl-CoA dehydrogenase / enoyl-CoA hydratase / 3-hydroxybutyryl-CoA epimerase: test1122_23870.
Step 12: 3-Oxododecanoyl-CoA <=> Decanoyl-CoA + Acetyl-CoA. Decanoyl-CoA + Acetyl-CoA <=> CoA + 3-Oxododecanoyl-CoA (R04742, EC 2.3.1.16). Catalysed by acetyl-CoA acyltransferase: test1122_05005, test1122_18970, test1122_22195.
Step 13: Decanoyl-CoA <=> trans-Dec-2-enoyl-CoA. Decanoyl-CoA + FAD <=> trans-Dec-2-enoyl-CoA + FADH2 (R04754, EC 1.3.8.7, 1.3.8.8). Catalysed by acyl-CoA dehydrogenase: test1122_00175, test1122_01625; long-chain-acyl-CoA dehydrogenase: test1122_07290, test1122_23860.
Step 14: trans-Dec-2-enoyl-CoA <=> (S)-Hydroxydecanoyl-CoA. (S)-Hydroxydecanoyl-CoA <=> trans-Dec-2-enoyl-CoA + H2O (R04744, EC 4.2.1.17). Catalysed by enoyl-CoA hydratase: test1122_19725; 3-hydroxyacyl-CoA dehydrogenase / enoyl-CoA hydratase / 3-hydroxybutyryl-CoA epimerase: test1122_23870.
Step 15: (S)-Hydroxydecanoyl-CoA <=> 3-Oxodecanoyl-CoA. Reaction R04743. No gene is listed for this step.
Step 16: 3-Oxodecanoyl-CoA <=> Octanoyl-CoA + Acetyl-CoA. Octanoyl-CoA + Acetyl-CoA <=> CoA + 3-Oxodecanoyl-CoA (R03778, EC 2.3.1.16). Catalysed by acetyl-CoA acyltransferase: test1122_05005, test1122_18970, test1122_22195.
Step 17: Octanoyl-CoA <=> trans-Oct-2-enoyl-CoA. Octanoyl-CoA + FAD <=> trans-Oct-2-enoyl-CoA + FADH2 (R03777, EC 1.3.8.7, 1.3.8.8). Catalysed by acyl-CoA dehydrogenase: test1122_00175, test1122_01625; long-chain-acyl-CoA dehydrogenase: test1122_07290, test1122_23860.
Step 18: trans-Oct-2-enoyl-CoA <=> (S)-3-Hydroxyoctanoyl-CoA. (S)-3-Hydroxyoctanoyl-CoA <=> trans-Oct-2-enoyl-CoA + H2O (R04746, EC 4.2.1.17). Catalysed by enoyl-CoA hydratase: test1122_19725; 3-hydroxyacyl-CoA dehydrogenase / enoyl-CoA hydratase / 3-hydroxybutyryl-CoA epimerase: test1122_23870.
Step 19: (S)-3-Hydroxyoctanoyl-CoA <=> 3-Oxooctanoyl-CoA. (S)-3-Hydroxyoctanoyl-CoA + NAD+ <=> 3-Oxooctanoyl-CoA + NADH + H+ (R04745, EC 1.1.1.35). Catalysed by 3-hydroxyacyl-CoA dehydrogenase / enoyl-CoA hydratase / 3-hydroxybutyryl-CoA epimerase: test1122_23870.
Step 20: 3-Oxooctanoyl-CoA <=> Hexanoyl-CoA + Acetyl-CoA. Hexanoyl-CoA + Acetyl-CoA <=> CoA + 3-Oxooctanoyl-CoA (R04747, EC 2.3.1.16). Catalysed by acetyl-CoA acyltransferase: test1122_05005, test1122_18970, test1122_22195.
Step 21: Hexanoyl-CoA <=> trans-Hex-2-enoyl-CoA. Hexanoyl-CoA + FAD <=> trans-Hex-2-enoyl-CoA + FADH2 (R04751, EC 1.3.8.7, 1.3.8.8). Catalysed by acyl-CoA dehydrogenase: test1122_00175, test1122_01625; long-chain-acyl-CoA dehydrogenase: test1122_07290, test1122_23860.
Step 22: trans-Hex-2-enoyl-CoA <=> (S)-Hydroxyhexanoyl-CoA. (S)-Hydroxyhexanoyl-CoA <=> trans-Hex-2-enoyl-CoA + H2O (R04749, EC 4.2.1.17). Catalysed by enoyl-CoA hydratase: test1122_19725; 3-hydroxyacyl-CoA dehydrogenase / enoyl-CoA hydratase / 3-hydroxybutyryl-CoA epimerase: test1122_23870.
Step 23: (S)-Hydroxyhexanoyl-CoA <=> 3-Oxohexanoyl-CoA. (S)-Hydroxyhexanoyl-CoA + NAD+ <=> 3-Oxohexanoyl-CoA + NADH + H+ (R04748, EC 1.1.1.35). Catalysed by 3-hydroxyacyl-CoA dehydrogenase / enoyl-CoA hydratase / 3-hydroxybutyryl-CoA epimerase: test1122_23870.
Step 24: 3-Oxohexanoyl-CoA <=> Butanoyl-CoA + Acetyl-CoA. Acetyl-CoA + Butanoyl-CoA <=> CoA + 3-Oxohexanoyl-CoA (R01177, EC 2.3.1.16, 2.3.1.9). Catalysed by acetyl-CoA C-acetyltransferase: test1122_05005, test1122_08775, test1122_18970, test1122_19480, test1122_22050, test1122_23865, test1122_25440; acetyl-CoA acyltransferase: test1122_05005, test1122_18970, test1122_22195.
Step 25: Butanoyl-CoA <=> Crotonoyl-CoA. Butanoyl-CoA + FAD <=> FADH2 + Crotonoyl-CoA (R01175, EC 1.3.8.7). Catalysed by acyl-CoA dehydrogenase: test1122_00175, test1122_01625.
Step 26: Crotonoyl-CoA <=> (S)-3-Hydroxybutanoyl-CoA. (S)-3-Hydroxybutanoyl-CoA <=> Crotonoyl-CoA + H2O (R03026, EC 4.2.1.17). Catalysed by enoyl-CoA hydratase: test1122_19725; 3-hydroxyacyl-CoA dehydrogenase / enoyl-CoA hydratase / 3-hydroxybutyryl-CoA epimerase: test1122_23870.
Step 27: (S)-3-Hydroxybutanoyl-CoA <=> Acetoacetyl-CoA. (S)-3-Hydroxybutanoyl-CoA + NAD+ <=> Acetoacetyl-CoA + NADH + H+ (R01975, EC 1.1.1.35). Catalysed by 3-hydroxyacyl-CoA dehydrogenase / enoyl-CoA hydratase / 3-hydroxybutyryl-CoA epimerase: test1122_23870.
Step 28: Acetoacetyl-CoA <=> Acetyl-CoA. 2 Acetyl-CoA <=> CoA + Acetoacetyl-CoA (R00238, EC 2.3.1.16, 2.3.1.9). Catalysed by acetyl-CoA C-acetyltransferase: test1122_05005, test1122_08775, test1122_18970, test1122_19480, test1122_22050, test1122_23865, test1122_25440; acetyl-CoA acyltransferase: test1122_05005, test1122_18970, test1122_22195.

Reaction sequence 2
Step 1: Acetyl-CoA + Oxaloacetate <=> Citrate. Citrate + CoA <=> Acetyl-CoA + H2O + Oxaloacetate (R00351, EC 2.3.3.1). Catalysed by citrate synthase: test1122_07175, test1122_10155.
Step 2: Citrate <=> Isocitrate. Citrate <=> cis-Aconitate + H2O (R01325, EC 4.2.1.3). Catalysed by aconitate hydratase A / 2-methylisocitrate dehydratase: test1122_09245, acnA (test1122_21965). Then: Isocitrate <=> cis-Aconitate + H2O (R01900, EC 4.2.1.3). Catalysed by aconitate hydratase A / 2-methylisocitrate dehydratase: test1122_09245, acnA. Alternatively: Citrate <=> Isocitrate (R01324, EC 4.2.1.3). Catalysed by aconitate hydratase A / 2-methylisocitrate dehydratase: test1122_09245, acnA.
Step 3: Isocitrate <=> 2-Oxoglutarate. Isocitrate + NADP+ <=> Oxalosuccinate + NADPH + H+ (R01899, EC 1.1.1.42). Catalysed by isocitrate dehydrogenase: test1122_04160, test1122_16870. Then: Oxalosuccinate <=> 2-Oxoglutarate + CO2 (R00268, EC 1.1.1.42). Catalysed by isocitrate dehydrogenase: test1122_04160, test1122_16870. Alternatively: Isocitrate + NADP+ <=> 2-Oxoglutarate + CO2 + NADPH + H+ (R00267, EC 1.1.1.42). Catalysed by isocitrate dehydrogenase: test1122_04160, test1122_16870.
Step 4: 2-Oxoglutarate + Enzyme N6-(lipoyl)lysine => [Dihydrolipoyllysine-residue succinyltransferase] S-succinyldihydrolipoyllysine. 2-Oxoglutarate + Thiamin diphosphate <=> 3-Carboxy-1-hydroxypropyl-ThPP + CO2 (R00621, EC 1.2.4.2). Catalysed by multifunctional 2-oxoglutarate metabolism enzyme: test1122_19000. Then: 3-Carboxy-1-hydroxypropyl-ThPP + Enzyme N6-(lipoyl)lysine <=> [Dihydrolipoyllysine-residue succinyltransferase] S-succinyldihydrolipoyllysine + Thiamin diphosphate (R03316, EC 1.2.4.2). Catalysed by multifunctional 2-oxoglutarate metabolism enzyme: test1122_19000. Alternatively: 2-Oxoglutarate + Enzyme N6-(lipoyl)lysine <=> [Dihydrolipoyllysine-residue succinyltransferase] S-succinyldihydrolipoyllysine + CO2 (R01700, EC 1.2.4.2). Catalysed by multifunctional 2-oxoglutarate metabolism enzyme: test1122_19000.
Step 5: [Dihydrolipoyllysine-residue succinyltransferase] S-succinyldihydrolipoyllysine => Succinyl-CoA + Enzyme N6-(dihydrolipoyl)lysine. Succinyl-CoA + Enzyme N6-(dihydrolipoyl)lysine <=> CoA + [Dihydrolipoyllysine-residue succinyltransferase] S-succinyldihydrolipoyllysine (R02570, EC 2.3.1.61). Catalysed by multifunctional 2-oxoglutarate metabolism enzyme: test1122_19000.
Step 6: Enzyme N6-(dihydrolipoyl)lysine <=> Enzyme N6-(lipoyl)lysine. Enzyme N6-(dihydrolipoyl)lysine + NAD+ <=> Enzyme N6-(lipoyl)lysine + NADH + H+ (R07618, EC 1.8.1.4). Catalysed by dihydrolipoyl dehydrogenase: lpdA (test1122_04030).
Alternative to steps 4-5: 2-Oxoglutarate <=> Succinyl-CoA. 2 Reduced ferredoxin + Succinyl-CoA + CO2 + 2 H+ <=> 2 Oxidized ferredoxin + 2-Oxoglutarate + CoA (R01197, EC 1.2.7.11, 1.2.7.3). Catalysed by 2-oxoglutarate/2-oxoacid ferredoxin oxidoreductase subunit alpha: test1122_15565; 2-oxoglutarate/2-oxoacid ferredoxin oxidoreductase subunit beta: test1122_15560.
Step 7: Succinyl-CoA <=> Succinate. ATP + Succinate + CoA <=> ADP + Orthophosphate + Succinyl-CoA (R00405, EC 6.2.1.5). Catalysed by succinyl-CoA synthetase alpha subunit: sucD (test1122_16795); succinyl-CoA synthetase beta subunit: sucC (test1122_16790).
Step 8: Succinate <=> Fumarate. Quinone + Succinate <=> Hydroquinone + Fumarate (R02164, EC 1.3.5.1). Catalysed by succinate dehydrogenase flavoprotein subunit: sdhA (test1122_17025), test1122_18135; succinate dehydrogenase iron-sulfur subunit: test1122_17020, test1122_18130; succinate dehydrogenase cytochrome b subunit: sdhC (test1122_17035); succinate dehydrogenase membrane anchor subunit: test1122_17030.
Step 9: Fumarate <=> (S)-Malate. (S)-Malate <=> Fumarate + H2O (R01082, EC 4.2.1.2). Catalysed by fumarate hydratase, class I: test1122_18020; fumarate hydratase, class II: test1122_18015.
Step 10: (S)-Malate <=> Oxaloacetate. (S)-Malate + NAD+ <=> Oxaloacetate + NADH + H+ (R00342, EC 1.1.1.37). Catalysed by malate dehydrogenase: test1122_16895.

Reaction sequence 3
Step 1: beta-D-Glucose 6-phosphate <=> D-Glucono-1,5-lactone 6-phosphate. beta-D-Glucose 6-phosphate + NADP+ <=> D-Glucono-1,5-lactone 6-phosphate + NADPH + H+ (R02736, EC 1.1.1.363, 1.1.1.49). Catalysed by glucose-6-phosphate 1-dehydrogenase: zwf (test1122_02585), test1122_23885. Alternatively: beta-D-Glucose 6-phosphate + NAD+ <=> D-Glucono-1,5-lactone 6-phosphate + NADH + H+ (R10907, EC 1.1.1.363). Catalysed by glucose-6-phosphate 1-dehydrogenase: zwf, test1122_23885.
Step 2: D-Glucono-1,5-lactone 6-phosphate <=> 6-Phospho-D-gluconate. D-Glucono-1,5-lactone 6-phosphate + H2O <=> 6-Phospho-D-gluconate (R02035, EC 3.1.1.31). Catalysed by 6-phosphogluconolactonase: pgl (test1122_02575).
Step 3: 6-Phospho-D-gluconate <=> D-Ribulose 5-phosphate. 6-Phospho-D-gluconate + NADP+ <=> D-Ribulose 5-phosphate + CO2 + NADPH + H+ (R01528, EC 1.1.1.44). Catalysed by 6-phosphogluconate dehydrogenase: gnd (test1122_13075). Alternatively: 6-Phospho-D-gluconate + NAD+ <=> D-Ribulose 5-phosphate + CO2 + NADH + H+ (R10221, EC 1.1.1.343). Catalysed by 6-phosphogluconate dehydrogenase: gnd.
Step 4: D-Ribulose 5-phosphate <=> D-Xylulose 5-phosphate (R01529, EC 5.1.3.1). Catalysed by ribulose-phosphate 3-epimerase: rpe (test1122_00520).
Step 5: From the product of step 3: D-Ribulose 5-phosphate <=> D-Ribose 5-phosphate. D-Ribose 5-phosphate <=> D-Ribulose 5-phosphate (R01056, EC 5.3.1.6). Catalysed by ribose 5-phosphate isomerase B: test1122_06575.
Step 6: D-Ribose 5-phosphate + D-Xylulose 5-phosphate <=> Sedoheptulose 7-phosphate + D-Glyceraldehyde 3-phosphate. Sedoheptulose 7-phosphate + D-Glyceraldehyde 3-phosphate <=> D-Ribose 5-phosphate + D-Xylulose 5-phosphate (R01641, EC 2.2.1.1). Catalysed by transketolase: tkt (test1122_02595).
Step 7: Sedoheptulose 7-phosphate + D-Glyceraldehyde 3-phosphate <=> D-Erythrose 4-phosphate + D-Fructose 6-phosphate (R08575, EC 2.2.1.2). Catalysed by transaldolase: tal (test1122_02590).
Step 8: D-Erythrose 4-phosphate + D-Xylulose 5-phosphate <=> D-Fructose 6-phosphate + D-Glyceraldehyde 3-phosphate. D-Fructose 6-phosphate + D-Glyceraldehyde 3-phosphate <=> D-Erythrose 4-phosphate + D-Xylulose 5-phosphate (R01067, EC 2.2.1.1). Catalysed by transketolase: tkt.
Step 9: D-Fructose 6-phosphate <=> alpha-D-Glucose 6-phosphate. alpha-D-Glucose 6-phosphate <=> D-Fructose 6-phosphate (R13199, EC 5.3.1.9). Catalysed by glucose-6-phosphate isomerase: pgi (test1122_02620).
Step 10: alpha-D-Glucose 6-phosphate <=> beta-D-Glucose 6-phosphate (R02739, EC 5.3.1.9). Catalysed by glucose-6-phosphate isomerase: pgi.

Reaction sequence 4
Step 1: Pyruvate <=> (S)-2-Acetolactate. (S)-2-Acetolactate + CO2 <=> 2 Pyruvate (R00226, EC 2.2.1.6). Catalysed by acetolactate synthase I/II/III large subunit: test1122_19970; acetolactate synthase I/III small subunit: ilvN (test1122_19975).
Step 2: (S)-2-Acetolactate <=> 3-Hydroxy-3-methyl-2-oxobutanoic acid (R05071, EC 1.1.1.86). Catalysed by ketol-acid reductoisomerase: ilvC (test1122_19980).
Step 3: 3-Hydroxy-3-methyl-2-oxobutanoic acid => (R)-2,3-Dihydroxy-3-methylbutanoate. (R)-2,3-Dihydroxy-3-methylbutanoate + NADP+ <=> 3-Hydroxy-3-methyl-2-oxobutanoic acid + NADPH + H+ (R04440, EC 1.1.1.86). Catalysed by ketol-acid reductoisomerase: ilvC.
Alternative to steps 2-3: (S)-2-Acetolactate => (R)-2,3-Dihydroxy-3-methylbutanoate. (R)-2,3-Dihydroxy-3-methylbutanoate + NADP+ <=> (S)-2-Acetolactate + NADPH + H+ (R04439, EC 1.1.1.86). Catalysed by ketol-acid reductoisomerase: ilvC.
Step 4: (R)-2,3-Dihydroxy-3-methylbutanoate <=> 3-Methyl-2-oxobutanoic acid. (R)-2,3-Dihydroxy-3-methylbutanoate <=> 3-Methyl-2-oxobutanoic acid + H2O (R04441, EC 4.2.1.9). Catalysed by dihydroxy-acid dehydratase: ilvD (test1122_10900).
Step 5: 3-Methyl-2-oxobutanoic acid <=> L-Valine. L-Valine + 2-Oxoglutarate <=> 3-Methyl-2-oxobutanoic acid + L-Glutamate (R01214, EC 2.6.1.42). Catalysed by branched-chain amino acid aminotransferase: test1122_00880, test1122_20020, test1122_20510.
Step 6: New starting compound: 2-Oxobutanoate <=> (S)-2-Aceto-2-hydroxybutanoate. Pyruvate + 2-Oxobutanoate <=> (S)-2-Aceto-2-hydroxybutanoate + CO2 (R08648, EC 2.2.1.6). Catalysed by acetolactate synthase I/II/III large subunit: test1122_19970; acetolactate synthase I/III small subunit: ilvN.
Step 7: (S)-2-Aceto-2-hydroxybutanoate <=> (R)-3-Hydroxy-3-methyl-2-oxopentanoate (R05069, EC 1.1.1.86). Catalysed by ketol-acid reductoisomerase: ilvC.
Step 8: (R)-3-Hydroxy-3-methyl-2-oxopentanoate => (R)-2,3-Dihydroxy-3-methylpentanoate. (R)-2,3-Dihydroxy-3-methylpentanoate + NADP+ <=> (R)-3-Hydroxy-3-methyl-2-oxopentanoate + NADPH + H+ (R05068, EC 1.1.1.86). Catalysed by ketol-acid reductoisomerase: ilvC.
Step 9: (R)-2,3-Dihydroxy-3-methylpentanoate <=> (S)-3-Methyl-2-oxopentanoic acid. (R)-2,3-Dihydroxy-3-methylpentanoate <=> (S)-3-Methyl-2-oxopentanoic acid + H2O (R05070, EC 4.2.1.9). Catalysed by dihydroxy-acid dehydratase: ilvD.
Step 10: (S)-3-Methyl-2-oxopentanoic acid <=> L-Isoleucine. L-Isoleucine + 2-Oxoglutarate <=> (S)-3-Methyl-2-oxopentanoic acid + L-Glutamate (R02199, EC 2.6.1.42). Catalysed by branched-chain amino acid aminotransferase: test1122_00880, test1122_20020, test1122_20510.

Reaction sequence 5
Step 1: 5-Phospho-alpha-D-ribose 1-diphosphate + L-Glutamine <=> 5-Phosphoribosylamine. 5-Phosphoribosylamine + Diphosphate + L-Glutamate <=> L-Glutamine + 5-Phospho-alpha-D-ribose 1-diphosphate + H2O (R01072, EC 2.4.2.14). Catalysed by amidophosphoribosyltransferase: purF (test1122_14140).
Step 2: 5-Phosphoribosylamine <=> 5'-Phosphoribosylglycinamide. ATP + 5-Phosphoribosylamine + Glycine <=> ADP + Orthophosphate + 5'-Phosphoribosylglycinamide (R04144, EC 6.3.4.13). Catalysed by phosphoribosylamine---glycine ligase: purD (test1122_14085).
Step 3: 5'-Phosphoribosylglycinamide <=> 5'-Phosphoribosyl-N-formylglycinamide. 10-Formyltetrahydrofolate + 5'-Phosphoribosylglycinamide <=> Tetrahydrofolate + 5'-Phosphoribosyl-N-formylglycinamide (R04325, EC 2.1.2.2). Catalysed by phosphoribosylglycinamide formyltransferase 1: purN (test1122_16840).
Step 4: 5'-Phosphoribosyl-N-formylglycinamide <=> 2-(Formamido)-N1-(5'-phosphoribosyl)acetamidine. ATP + 5'-Phosphoribosyl-N-formylglycinamide + L-Glutamine + H2O <=> ADP + Orthophosphate + 2-(Formamido)-N1-(5'-phosphoribosyl)acetamidine + L-Glutamate (R04463, EC 6.3.5.3). Catalysed by phosphoribosylformylglycinamidine synthase subunit PurS: purS (test1122_14115); phosphoribosylformylglycinamidine synthase subunit PurQ / glutaminase: purQ (test1122_14120); phosphoribosylformylglycinamidine synthase subunit PurL: purL (test1122_14125).
Step 5: 2-(Formamido)-N1-(5'-phosphoribosyl)acetamidine <=> Aminoimidazole ribotide. ATP + 2-(Formamido)-N1-(5'-phosphoribosyl)acetamidine <=> ADP + Orthophosphate + Aminoimidazole ribotide (R04208, EC 6.3.3.1). Catalysed by phosphoribosylformylglycinamidine cyclo-ligase: purM (test1122_14145).
Step 6: Aminoimidazole ribotide <=> 5-Carboxyamino-1-(5-phospho-D-ribosyl)imidazole. ATP + Aminoimidazole ribotide + HCO3- <=> ADP + Orthophosphate + 5-Carboxyamino-1-(5-phospho-D-ribosyl)imidazole (R07404, EC 6.3.4.18). Catalysed by 5-(carboxyamino)imidazole ribonucleotide synthase: test1122_08655.
Step 7: 5-Carboxyamino-1-(5-phospho-D-ribosyl)imidazole <=> 1-(5-Phospho-D-ribosyl)-5-amino-4-imidazolecarboxylate (R07405, EC 5.4.99.18). Catalysed by 5-(carboxyamino)imidazole ribonucleotide mutase: purE (test1122_08660).
Step 8: 1-(5-Phospho-D-ribosyl)-5-amino-4-imidazolecarboxylate <=> 1-(5'-Phosphoribosyl)-5-amino-4-(N-succinocarboxamide)-imidazole. ATP + 1-(5-Phospho-D-ribosyl)-5-amino-4-imidazolecarboxylate + L-Aspartate <=> ADP + Orthophosphate + 1-(5'-Phosphoribosyl)-5-amino-4-(N-succinocarboxamide)-imidazole (R04591, EC 6.3.2.6). Catalysed by phosphoribosylaminoimidazole-succinocarboxamide synthase: test1122_14070.
Step 9: 1-(5'-Phosphoribosyl)-5-amino-4-(N-succinocarboxamide)-imidazole <=> 1-(5'-Phosphoribosyl)-5-amino-4-imidazolecarboxamide. 1-(5'-Phosphoribosyl)-5-amino-4-(N-succinocarboxamide)-imidazole <=> Fumarate + 1-(5'-Phosphoribosyl)-5-amino-4-imidazolecarboxamide (R04559, EC 4.3.2.2). Catalysed by adenylosuccinate lyase: purB (test1122_26055).
Step 10: 1-(5'-Phosphoribosyl)-5-amino-4-imidazolecarboxamide <=> 1-(5'-Phosphoribosyl)-5-formamido-4-imidazolecarboxamide. 10-Formyltetrahydrofolate + 1-(5'-Phosphoribosyl)-5-amino-4-imidazolecarboxamide <=> Tetrahydrofolate + 1-(5'-Phosphoribosyl)-5-formamido-4-imidazolecarboxamide (R04560, EC 2.1.2.3). Catalysed by phosphoribosylaminoimidazolecarboxamide formyltransferase / IMP cyclohydrolase: purH (test1122_16845).
Step 11: 1-(5'-Phosphoribosyl)-5-formamido-4-imidazolecarboxamide <=> IMP. IMP + H2O <=> 1-(5'-Phosphoribosyl)-5-formamido-4-imidazolecarboxamide (R01127, EC 3.5.4.10). Catalysed by phosphoribosylaminoimidazolecarboxamide formyltransferase / IMP cyclohydrolase: purH.

Reaction sequence 6
Step 1: 5-Phospho-alpha-D-ribose 1-diphosphate <=> 1-(5-Phospho-D-ribosyl)-ATP. 1-(5-Phospho-D-ribosyl)-ATP + Diphosphate <=> ATP + 5-Phospho-alpha-D-ribose 1-diphosphate (R01071, EC 2.4.2.17). Catalysed by ATP phosphoribosyltransferase: hisG (test1122_00435).
Step 2: 1-(5-Phospho-D-ribosyl)-ATP <=> Phosphoribosyl-AMP. 1-(5-Phospho-D-ribosyl)-ATP + H2O <=> Phosphoribosyl-AMP + Diphosphate (R04035, EC 3.6.1.31). Catalysed by phosphoribosyl-ATP pyrophosphohydrolase: test1122_00440.
Step 3: Phosphoribosyl-AMP <=> 5-(5-Phospho-D-ribosylaminoformimino)-1-(5-phosphoribosyl)-imidazole-4-carboxamide. Phosphoribosyl-AMP + H2O <=> 5-(5-Phospho-D-ribosylaminoformimino)-1-(5-phosphoribosyl)-imidazole-4-carboxamide (R04037, EC 3.5.4.19). Catalysed by phosphoribosyl-AMP cyclohydrolase: hisI (test1122_03285).
Step 4: 5-(5-Phospho-D-ribosylaminoformimino)-1-(5-phosphoribosyl)-imidazole-4-carboxamide <=> N-(5'-Phospho-D-1'-ribulosylformimino)-5-amino-1-(5''-phospho-D-ribosyl)-4-imidazolecarboxamide (R04640, EC 5.3.1.16). Catalysed by phosphoribosyl isomerase A: priA (test1122_03310).
Step 5: N-(5'-Phospho-D-1'-ribulosylformimino)-5-amino-1-(5''-phospho-D-ribosyl)-4-imidazolecarboxamide <=> D-erythro-1-(Imidazol-4-yl)glycerol 3-phosphate. N-(5'-Phospho-D-1'-ribulosylformimino)-5-amino-1-(5''-phospho-D-ribosyl)-4-imidazolecarboxamide + L-Glutamine <=> D-erythro-1-(Imidazol-4-yl)glycerol 3-phosphate + 1-(5'-Phosphoribosyl)-5-amino-4-imidazolecarboxamide + L-Glutamate (R04558, EC 4.3.2.10). Catalysed by imidazole glycerol-phosphate synthase subunit HisF: hisF (test1122_03300); imidazole glycerol-phosphate synthase subunit HisH: hisH (test1122_03315).
Step 6: D-erythro-1-(Imidazol-4-yl)glycerol 3-phosphate <=> 3-(Imidazol-4-yl)-2-oxopropyl phosphate. D-erythro-1-(Imidazol-4-yl)glycerol 3-phosphate <=> 3-(Imidazol-4-yl)-2-oxopropyl phosphate + H2O (R03457, EC 4.2.1.19). Catalysed by imidazoleglycerol-phosphate dehydratase: hisB (test1122_03325).
Step 7: 3-(Imidazol-4-yl)-2-oxopropyl phosphate <=> L-Histidinol phosphate. L-Histidinol phosphate + 2-Oxoglutarate <=> 3-(Imidazol-4-yl)-2-oxopropyl phosphate + L-Glutamate (R03243, EC 2.6.1.9). Catalysed by histidinol-phosphate aminotransferase: cobC (test1122_02395), test1122_03330, hisC (test1122_12815).
Step 8: L-Histidinol phosphate <=> L-Histidinol. L-Histidinol phosphate + H2O <=> L-Histidinol + Orthophosphate (R03013, EC 3.1.3.15). Catalysed by histidinol-phosphatase: hisN (test1122_18605).
Step 9: L-Histidinol <=> L-Histidinal. L-Histidinol + NAD+ <=> L-Histidinal + NADH + H+ (R03012, EC 1.1.1.23). Catalysed by histidinol dehydrogenase: hisD (test1122_03335).
Step 10: L-Histidinal <=> L-Histidine. L-Histidinal + H2O + NAD+ <=> L-Histidine + NADH + H+ (R01163, EC 1.1.1.23). Catalysed by histidinol dehydrogenase: hisD.

Reaction sequence 7
Step 1: alpha-D-Glucose <=> alpha-D-Glucose 6-phosphate. ATP + alpha-D-Glucose <=> ADP + alpha-D-Glucose 6-phosphate (R01786, EC 2.7.1.2). Catalysed by glucokinase: test1122_03705, test1122_10535, test1122_23110, test1122_25190.
Step 2: alpha-D-Glucose 6-phosphate <=> D-Fructose 6-phosphate. Reaction R13199 (pgi), as in step 9 of reaction sequence 3.
Step 3: D-Fructose 6-phosphate <=> D-Fructose 1,6-bisphosphate. ATP + D-Fructose 6-phosphate <=> ADP + D-Fructose 1,6-bisphosphate (R00756, EC 2.7.1.11). Catalysed by ATP-dependent phosphofructokinase / diphosphate-dependent phosphofructokinase: test1122_03670, test1122_19575.
Step 4: D-Fructose 1,6-bisphosphate <=> Glycerone phosphate + D-Glyceraldehyde 3-phosphate (R01068, EC 4.1.2.13). Catalysed by fructose-bisphosphate aldolase, class II: test1122_10520, fbaA (test1122_13960).
Step 5: Glycerone phosphate <=> D-Glyceraldehyde 3-phosphate. D-Glyceraldehyde 3-phosphate <=> Glycerone phosphate (R01015, EC 5.3.1.1). Catalysed by triosephosphate isomerase (TIM): tpiA (test1122_02635).
Step 6: D-Glyceraldehyde 3-phosphate <=> 3-Phospho-D-glyceroyl phosphate. D-Glyceraldehyde 3-phosphate + Orthophosphate + NAD+ <=> 3-Phospho-D-glyceroyl phosphate + NADH + H+ (R01061, EC 1.2.1.12). Catalysed by glyceraldehyde 3-phosphate dehydrogenase (phosphorylating): gap (test1122_02645).
Step 7: 3-Phospho-D-glyceroyl phosphate <=> 3-Phospho-D-glycerate. ATP + 3-Phospho-D-glycerate <=> ADP + 3-Phospho-D-glyceroyl phosphate (R01512, EC 2.7.2.3). Catalysed by phosphoglycerate kinase: test1122_02640.
Step 8: 3-Phospho-D-glycerate <=> 2-Phospho-D-glycerate. 2-Phospho-D-glycerate <=> 3-Phospho-D-glycerate (R01518, EC 5.4.2.11, 5.4.2.12). Catalysed by 2,3-bisphosphoglycerate-dependent phosphoglycerate mutase: test1122_10665; 2,3-bisphosphoglycerate-independent phosphoglycerate mutase: gpmI (test1122_07775).
Step 9: 2-Phospho-D-glycerate <=> Phosphoenolpyruvate. 2-Phospho-D-glycerate <=> Phosphoenolpyruvate + H2O (R00658, EC 4.2.1.11). Catalysed by enolase 1/2/3: eno (test1122_08850).
Step 10: Phosphoenolpyruvate <=> Pyruvate. ATP + Pyruvate <=> ADP + Phosphoenolpyruvate (R00200, EC 2.7.1.40). Catalysed by pyruvate kinase: pyk (test1122_03105), pyk (test1122_19560).

Reaction sequence 8
Step 1: L-Aspartate <=> 4-Phospho-L-aspartate. ATP + L-Aspartate <=> ADP + 4-Phospho-L-aspartate (R00480, EC 2.7.2.4). Catalysed by aspartate kinase: test1122_11985.
Step 2: 4-Phospho-L-aspartate <=> L-Aspartate 4-semialdehyde. L-Aspartate 4-semialdehyde + Orthophosphate + NADP+ <=> 4-Phospho-L-aspartate + NADPH + H+ (R02291, EC 1.2.1.11). Catalysed by aspartate-semialdehyde dehydrogenase: test1122_01805.
Step 3: L-Aspartate 4-semialdehyde <=> (2S,4S)-4-Hydroxy-2,3,4,5-tetrahydrodipicolinate. L-Aspartate 4-semialdehyde + Pyruvate <=> (2S,4S)-4-Hydroxy-2,3,4,5-tetrahydrodipicolinate + H2O (R10147, EC 4.3.3.7). Catalysed by 4-hydroxy-tetrahydrodipicolinate synthase: dapA (test1122_21070).
Step 4: (2S,4S)-4-Hydroxy-2,3,4,5-tetrahydrodipicolinate <=> 2,3,4,5-Tetrahydrodipicolinate. 2,3,4,5-Tetrahydrodipicolinate + NAD+ + H2O <=> (2S,4S)-4-Hydroxy-2,3,4,5-tetrahydrodipicolinate + NADH + H+ (R04198, EC 1.17.1.8). Catalysed by 4-hydroxy-tetrahydrodipicolinate reductase: dapB (test1122_21045). Alternatively: 2,3,4,5-Tetrahydrodipicolinate + NADP+ + H2O <=> (2S,4S)-4-Hydroxy-2,3,4,5-tetrahydrodipicolinate + NADPH + H+ (R04199, EC 1.17.1.8). Catalysed by 4-hydroxy-tetrahydrodipicolinate reductase: dapB.
Step 5: 2,3,4,5-Tetrahydrodipicolinate <=> N-Succinyl-2-L-amino-6-oxoheptanedioate. Succinyl-CoA + 2,3,4,5-Tetrahydrodipicolinate + H2O <=> CoA + N-Succinyl-2-L-amino-6-oxoheptanedioate (R04365, EC 2.3.1.117). Catalysed by 2,3,4,5-tetrahydropyridine-2,6-dicarboxylate N-succinyltransferase: dapD (test1122_02495).
Step 6: N-Succinyl-2-L-amino-6-oxoheptanedioate <=> N-Succinyl-LL-2,6-diaminoheptanedioate. N-Succinyl-LL-2,6-diaminoheptanedioate + 2-Oxoglutarate <=> N-Succinyl-2-L-amino-6-oxoheptanedioate + L-Glutamate (R04475, EC 2.6.1.17). Catalysed by acetylornithine/N-succinyldiaminopimelate aminotransferase: test1122_01060; N-succinyldiaminopimelate aminotransferase: test1122_13930.
Step 7: N-Succinyl-LL-2,6-diaminoheptanedioate <=> LL-2,6-Diaminoheptanedioate. N-Succinyl-LL-2,6-diaminoheptanedioate + H2O <=> Succinate + LL-2,6-Diaminoheptanedioate (R02734, EC 3.5.1.18). Catalysed by succinyl-diaminopimelate desuccinylase: dapE (test1122_18270).
Step 8: LL-2,6-Diaminoheptanedioate <=> meso-2,6-Diaminoheptanedioate (R02735, EC 5.1.1.7). Catalysed by diaminopimelate epimerase: dapF (test1122_21340).
Step 9: meso-2,6-Diaminoheptanedioate <=> L-Lysine. meso-2,6-Diaminoheptanedioate <=> L-Lysine + CO2 (R00451, EC 4.1.1.20). Catalysed by diaminopimelate decarboxylase: test1122_08765, lysA (test1122_19270).

This pathway is Metabolic pathways - Streptomyces gobiensis.
KEGG pathway sgob01100
Class: Pathway map
